One subsystem of bin40.fa_assembly.RAST.mdl (vicru93/Community-scale-metabolic-modelling-in-AD), a genome-scale metabolic model of an organism or community that the file does not name: 53 reactions and 50 genes.
The model file names no subsystems; reactions are grouped by the subsystem or pathway that their identifiers have in BiGG, VMH, KEGG or MetaCyc, so a group may be only a fragment of its pathway.

1. ADNt2r
   H+ [extracellular space] + Adenosine [extracellular space] ⇌ H+ [cytosol] + Adenosine [cytosol]
   Genes: bin40.fa_assembly.RAST.CDS.88_mRNA and bin40.fa_assembly.RAST.CDS.88

2. Transport of dicarboxylates, extracellular, EC 2.A.56.-.-
   H+ [extracellular space] + Fumarate [extracellular space] ⇌ H+ [cytosol] + Fumarate [cytosol]
   Genes: bin40.fa_assembly.RAST.CDS.3033 and bin40.fa_assembly.RAST.CDS.3033_mRNA

3. Lead (Pb+2) ABC transporter
   H2O [cytosol] + ATP [cytosol] + Pb [cytosol] → ADP [cytosol] + Phosphate [cytosol] + H+ [cytosol] + Pb [extracellular space]
   Genes: bin40.fa_assembly.RAST.CDS.2144

4. oligopeptide-transporting ATPase, EC 3.6.3.23
   H2O [cytosol] + ATP [cytosol] + L-alanylglycine [extracellular space] → ADP [cytosol] + Phosphate [cytosol] + H+ [cytosol] + L-alanylglycine [cytosol]
   Genes: bin40.fa_assembly.RAST.CDS.2360 and bin40.fa_assembly.RAST.CDS.2881 and bin40.fa_assembly.RAST.CDS.2881_mRNA and bin40.fa_assembly.RAST.CDS.2360_mRNA and bin40.fa_assembly.RAST.CDS.2008 and bin40.fa_assembly.RAST.CDS.2008_mRNA

5. Dipeptide transport via ABC system (ala-thr), EC 3.A.1.5.-
   H2O [cytosol] + ATP [cytosol] + ala-L-Thr-L [extracellular space] → ADP [cytosol] + Phosphate [cytosol] + H+ [cytosol] + ala-L-Thr-L [cytosol]
   Genes: bin40.fa_assembly.RAST.CDS.2360 and bin40.fa_assembly.RAST.CDS.2881 and bin40.fa_assembly.RAST.CDS.2881_mRNA and bin40.fa_assembly.RAST.CDS.2360_mRNA and bin40.fa_assembly.RAST.CDS.2008 and bin40.fa_assembly.RAST.CDS.2008_mRNA

6. Dipeptide transport via ABC system (ala-glu), EC 3.A.1.5.-
   H2O [cytosol] + ATP [cytosol] + ala-L-glu-L [extracellular space] → ADP [cytosol] + Phosphate [cytosol] + H+ [cytosol] + ala-L-glu-L [cytosol]
   Genes: bin40.fa_assembly.RAST.CDS.2360 and bin40.fa_assembly.RAST.CDS.2881 and bin40.fa_assembly.RAST.CDS.2881_mRNA and bin40.fa_assembly.RAST.CDS.2360_mRNA and bin40.fa_assembly.RAST.CDS.2008 and bin40.fa_assembly.RAST.CDS.2008_mRNA

7. salicin transport via PEP:Pyr PTS
   Phosphoenolpyruvate [cytosol] + Salicin [extracellular space] ⇌ Pyruvate [cytosol] + Salicin-6P [cytosol]
   Genes: bin40.fa_assembly.RAST.CDS.1161 and bin40.fa_assembly.RAST.CDS.1693 and bin40.fa_assembly.RAST.CDS.1693_mRNA and bin40.fa_assembly.RAST.CDS.1161_mRNA

8. sucrose transport via PEP:Pyr PTS
   Phosphoenolpyruvate [cytosol] + Sucrose [extracellular space] ⇌ Pyruvate [cytosol] + 6-Phosphosucrose [cytosol]
   Genes: bin40.fa_assembly.RAST.CDS.1161 and bin40.fa_assembly.RAST.CDS.1693 and bin40.fa_assembly.RAST.CDS.1693_mRNA and bin40.fa_assembly.RAST.CDS.1161_mRNA

9. Cadmium-translocating P-type ATPase, EC 3.6.3.46, 3.6.3.3
   H2O [cytosol] + ATP [cytosol] + Cd2+ [cytosol] → ADP [cytosol] + Phosphate [cytosol] + H+ [cytosol] + Cd2+ [extracellular space]
   Genes: bin40.fa_assembly.RAST.CDS.2144

10. Copper transport via ABC system
   H2O [cytosol] + ATP [cytosol] + Cu2+ [extracellular space] → ADP [cytosol] + Phosphate [cytosol] + Cu2+ [cytosol] + H+ [cytosol]
   Genes: bin40.fa_assembly.RAST.CDS.2144

11. Transport of thymidine, extracellular
   H+ [extracellular space] + Thymidine [extracellular space] ⇌ H+ [cytosol] + Thymidine [cytosol]
   Genes: bin40.fa_assembly.RAST.CDS.88_mRNA and bin40.fa_assembly.RAST.CDS.88

12. nickel transport via ABC system, EC 3.6.3.24
   H2O [cytosol] + ATP [cytosol] + Ni2+ [extracellular space] → ADP [cytosol] + Phosphate [cytosol] + H+ [cytosol] + Ni2+ [cytosol]
   Genes: bin40.fa_assembly.RAST.CDS.1760 and bin40.fa_assembly.RAST.CDS.1761_mRNA and bin40.fa_assembly.RAST.CDS.1761 and bin40.fa_assembly.RAST.CDS.1760_mRNA

13. oligopeptide-transporting ATPase, EC 3.6.3.23
   H2O [cytosol] + ATP [cytosol] + Gly-Met [extracellular space] → ADP [cytosol] + Phosphate [cytosol] + H+ [cytosol] + Gly-Met [cytosol]
   Genes: bin40.fa_assembly.RAST.CDS.2360 and bin40.fa_assembly.RAST.CDS.2881 and bin40.fa_assembly.RAST.CDS.2881_mRNA and bin40.fa_assembly.RAST.CDS.2360_mRNA and bin40.fa_assembly.RAST.CDS.2008 and bin40.fa_assembly.RAST.CDS.2008_mRNA

14. nonpolar-amino-acid-transporting ATPase, EC 3.6.3.22
   H2O [cytosol] + ATP [cytosol] + L-Methionine [extracellular space] → ADP [cytosol] + Phosphate [cytosol] + L-Methionine [cytosol] + H+ [cytosol]
   Genes: bin40.fa_assembly.RAST.CDS.1210

15. Hexadecanoate transport via proton symport
   H+ [extracellular space] + Palmitate [extracellular space] ⇌ H+ [cytosol] + Palmitate [cytosol]
   Genes: bin40.fa_assembly.RAST.CDS.3252_mRNA and bin40.fa_assembly.RAST.CDS.3252

16. oligopeptide-transporting ATPase, EC 3.6.3.23
   H2O [cytosol] + ATP [cytosol] + ala-L-asp-L [extracellular space] → ADP [cytosol] + Phosphate [cytosol] + H+ [cytosol] + ala-L-asp-L [cytosol]
   Genes: bin40.fa_assembly.RAST.CDS.2360 and bin40.fa_assembly.RAST.CDS.2881 and bin40.fa_assembly.RAST.CDS.2881_mRNA and bin40.fa_assembly.RAST.CDS.2360_mRNA and bin40.fa_assembly.RAST.CDS.2008 and bin40.fa_assembly.RAST.CDS.2008_mRNA

17. Gly-Phe ABC transporters, EC 3.A.1.5.-
   H2O [cytosol] + ATP [cytosol] + Gly-Phe [extracellular space] → ADP [cytosol] + Phosphate [cytosol] + H+ [cytosol] + Gly-Phe [cytosol]
   Genes: bin40.fa_assembly.RAST.CDS.2360 and bin40.fa_assembly.RAST.CDS.2881 and bin40.fa_assembly.RAST.CDS.2881_mRNA and bin40.fa_assembly.RAST.CDS.2360_mRNA and bin40.fa_assembly.RAST.CDS.2008 and bin40.fa_assembly.RAST.CDS.2008_mRNA

18. spermidine transport via ABC system, EC 3.6.3.31
   H2O [cytosol] + ATP [cytosol] + Spermidine [extracellular space] → ADP [cytosol] + Phosphate [cytosol] + H+ [cytosol] + Spermidine [cytosol]
   Genes: bin40.fa_assembly.RAST.CDS.1389_mRNA and bin40.fa_assembly.RAST.CDS.1388 and bin40.fa_assembly.RAST.CDS.1391_mRNA and bin40.fa_assembly.RAST.CDS.1899 and bin40.fa_assembly.RAST.CDS.1387_mRNA and bin40.fa_assembly.RAST.CDS.1389 and bin40.fa_assembly.RAST.CDS.1387 and bin40.fa_assembly.RAST.CDS.1391 and bin40.fa_assembly.RAST.CDS.1899_mRNA and bin40.fa_assembly.RAST.CDS.1388_mRNA

19. Gly-Cys ABC transporters, EC 3.A.1.5.-
   H2O [cytosol] + ATP [cytosol] + Gly-Cys [extracellular space] → ADP [cytosol] + Phosphate [cytosol] + H+ [cytosol] + Gly-Cys [cytosol]
   Genes: bin40.fa_assembly.RAST.CDS.2360 and bin40.fa_assembly.RAST.CDS.2881 and bin40.fa_assembly.RAST.CDS.2881_mRNA and bin40.fa_assembly.RAST.CDS.137 and bin40.fa_assembly.RAST.CDS.2360_mRNA and bin40.fa_assembly.RAST.CDS.2809 and bin40.fa_assembly.RAST.CDS.2008 and bin40.fa_assembly.RAST.CDS.2810 and bin40.fa_assembly.RAST.CDS.2008_mRNA

20. putrescine transport via ABC system, EC 3.6.3.31
   H2O [cytosol] + ATP [cytosol] + Putrescine [extracellular space] → ADP [cytosol] + Phosphate [cytosol] + H+ [cytosol] + Putrescine [cytosol]
   Genes: bin40.fa_assembly.RAST.CDS.1389_mRNA and bin40.fa_assembly.RAST.CDS.1388 and bin40.fa_assembly.RAST.CDS.1391_mRNA and bin40.fa_assembly.RAST.CDS.1899 and bin40.fa_assembly.RAST.CDS.1387_mRNA and bin40.fa_assembly.RAST.CDS.1389 and bin40.fa_assembly.RAST.CDS.1387 and bin40.fa_assembly.RAST.CDS.1391 and bin40.fa_assembly.RAST.CDS.1899_mRNA and bin40.fa_assembly.RAST.CDS.1388_mRNA

21. oligopeptide-transporting ATPase, EC 3.6.3.23
   H2O [cytosol] + ATP [cytosol] + Gly-Gln [extracellular space] → ADP [cytosol] + Phosphate [cytosol] + H+ [cytosol] + Gly-Gln [cytosol]
   Genes: bin40.fa_assembly.RAST.CDS.2360 and bin40.fa_assembly.RAST.CDS.2881 and bin40.fa_assembly.RAST.CDS.2881_mRNA and bin40.fa_assembly.RAST.CDS.2360_mRNA and bin40.fa_assembly.RAST.CDS.2008 and bin40.fa_assembly.RAST.CDS.2008_mRNA

22. Maltose-ABC transport, EC 3.6.3.19, 3.6.3.18
   H2O [cytosol] + ATP [cytosol] + Maltose [extracellular space] → ADP [cytosol] + Phosphate [cytosol] + H+ [cytosol] + Maltose [cytosol]
   Genes: (bin40.fa_assembly.RAST.CDS.2047_mRNA and bin40.fa_assembly.RAST.CDS.2046_mRNA and bin40.fa_assembly.RAST.CDS.2048 and bin40.fa_assembly.RAST.CDS.2047 and bin40.fa_assembly.RAST.CDS.2046 and bin40.fa_assembly.RAST.CDS.2048_mRNA) or (bin40.fa_assembly.RAST.CDS.1305 and bin40.fa_assembly.RAST.CDS.1305_mRNA)

23. Gly-Try ABC transporters, EC 3.A.1.5.-
   H2O [cytosol] + ATP [cytosol] + Gly-Tyr [extracellular space] → ADP [cytosol] + Phosphate [cytosol] + H+ [cytosol] + Gly-Tyr [cytosol]
   Genes: bin40.fa_assembly.RAST.CDS.2360 and bin40.fa_assembly.RAST.CDS.2881 and bin40.fa_assembly.RAST.CDS.2881_mRNA and bin40.fa_assembly.RAST.CDS.2360_mRNA and bin40.fa_assembly.RAST.CDS.2008 and bin40.fa_assembly.RAST.CDS.2008_mRNA

24. Tetradecanoate transport via proton symport
   H+ [extracellular space] + Myristic acid [extracellular space] ⇌ H+ [cytosol] + Myristic acid [cytosol]
   Genes: bin40.fa_assembly.RAST.CDS.3252_mRNA and bin40.fa_assembly.RAST.CDS.3252

25. oligopeptide-transporting ATPase, EC 3.6.3.23
   H2O [cytosol] + ATP [cytosol] + Ala-Leu [extracellular space] → ADP [cytosol] + Phosphate [cytosol] + H+ [cytosol] + Ala-Leu [cytosol]
   Genes: bin40.fa_assembly.RAST.CDS.2360 and bin40.fa_assembly.RAST.CDS.2881 and bin40.fa_assembly.RAST.CDS.2881_mRNA and bin40.fa_assembly.RAST.CDS.2360_mRNA and bin40.fa_assembly.RAST.CDS.2008 and bin40.fa_assembly.RAST.CDS.2008_mRNA

26. oligopeptide-transporting ATPase, EC 3.6.3.23
   H2O [cytosol] + ATP [cytosol] + gly-asp-L [extracellular space] → ADP [cytosol] + Phosphate [cytosol] + H+ [cytosol] + gly-asp-L [cytosol]
   Genes: bin40.fa_assembly.RAST.CDS.2360 and bin40.fa_assembly.RAST.CDS.2881 and bin40.fa_assembly.RAST.CDS.2881_mRNA and bin40.fa_assembly.RAST.CDS.2360_mRNA and bin40.fa_assembly.RAST.CDS.2008 and bin40.fa_assembly.RAST.CDS.2008_mRNA

27. phosphate transport in/out via three Na+ symporter, EC 2.A.58.-.-
   Phosphate [extracellular space] + 3 Na+ [extracellular space] → Phosphate [cytosol] + 3 Na+ [cytosol]
   Genes: bin40.fa_assembly.RAST.CDS.724 and bin40.fa_assembly.RAST.CDS.724_mRNA and bin40.fa_assembly.RAST.CDS.2400_mRNA and bin40.fa_assembly.RAST.CDS.2400

28. Dipeptide transport via ABC system (gly-pro-L), EC 3.A.1.5.-
   H2O [cytosol] + ATP [cytosol] + gly-pro-L [extracellular space] → ADP [cytosol] + Phosphate [cytosol] + H+ [cytosol] + gly-pro-L [cytosol]
   Genes: bin40.fa_assembly.RAST.CDS.2360 and bin40.fa_assembly.RAST.CDS.2881 and bin40.fa_assembly.RAST.CDS.2881_mRNA and bin40.fa_assembly.RAST.CDS.2360_mRNA and bin40.fa_assembly.RAST.CDS.2008 and bin40.fa_assembly.RAST.CDS.2008_mRNA

29. Gly-Leu ABC transporters, EC 3.A.1.5.-
   H2O [cytosol] + ATP [cytosol] + Gly-Leu [extracellular space] → ADP [cytosol] + Phosphate [cytosol] + H+ [cytosol] + Gly-Leu [cytosol]
   Genes: bin40.fa_assembly.RAST.CDS.2360 and bin40.fa_assembly.RAST.CDS.2881 and bin40.fa_assembly.RAST.CDS.2881_mRNA and bin40.fa_assembly.RAST.CDS.2360_mRNA and bin40.fa_assembly.RAST.CDS.2008 and bin40.fa_assembly.RAST.CDS.2008_mRNA

30. Dipeptide transport via ABC system (gly-glu)
   H2O [cytosol] + ATP [cytosol] + gly-glu-L [extracellular space] → ADP [cytosol] + Phosphate [cytosol] + H+ [cytosol] + gly-glu-L [cytosol]
   Genes: bin40.fa_assembly.RAST.CDS.2360 and bin40.fa_assembly.RAST.CDS.2881 and bin40.fa_assembly.RAST.CDS.2881_mRNA and bin40.fa_assembly.RAST.CDS.2360_mRNA and bin40.fa_assembly.RAST.CDS.2008 and bin40.fa_assembly.RAST.CDS.2008_mRNA

31. oligopeptide-transporting ATPase, EC 3.6.3.23
   H2O [cytosol] + ATP [cytosol] + Ala-Gln [extracellular space] → ADP [cytosol] + Phosphate [cytosol] + H+ [cytosol] + Ala-Gln [cytosol]
   Genes: bin40.fa_assembly.RAST.CDS.2360 and bin40.fa_assembly.RAST.CDS.2881 and bin40.fa_assembly.RAST.CDS.2881_mRNA and bin40.fa_assembly.RAST.CDS.2360_mRNA and bin40.fa_assembly.RAST.CDS.2008 and bin40.fa_assembly.RAST.CDS.2008_mRNA

32. Uracil permease, EC 2.A.40.-.-
   H+ [extracellular space] + Uracil [extracellular space] ⇌ H+ [cytosol] + Uracil [cytosol]
   Genes: bin40.fa_assembly.RAST.CDS.3241 or bin40.fa_assembly.RAST.CDS.3241

33. Dipeptide transport via ABC system (met-ala), EC 3.A.1.5.-
   H2O [cytosol] + ATP [cytosol] + met-L-ala-L [extracellular space] → ADP [cytosol] + Phosphate [cytosol] + H+ [cytosol] + met-L-ala-L [cytosol]
   Genes: bin40.fa_assembly.RAST.CDS.2360 and bin40.fa_assembly.RAST.CDS.2881 and bin40.fa_assembly.RAST.CDS.2881_mRNA and bin40.fa_assembly.RAST.CDS.2360_mRNA and bin40.fa_assembly.RAST.CDS.2008 and bin40.fa_assembly.RAST.CDS.2008_mRNA

34. Dipeptide transport via ABC system (gly-asn), EC 3.A.1.5.-
   H2O [cytosol] + ATP [cytosol] + gly-asn-L [extracellular space] → ADP [cytosol] + Phosphate [cytosol] + H+ [cytosol] + gly-asn-L [cytosol]
   Genes: bin40.fa_assembly.RAST.CDS.2360 and bin40.fa_assembly.RAST.CDS.2881 and bin40.fa_assembly.RAST.CDS.2881_mRNA and bin40.fa_assembly.RAST.CDS.2360_mRNA and bin40.fa_assembly.RAST.CDS.2008 and bin40.fa_assembly.RAST.CDS.2008_mRNA

35. Octadecanoate transport via proton symport
   H+ [extracellular space] + ocdca [extracellular space] ⇌ H+ [cytosol] + ocdca [cytosol]
   Genes: bin40.fa_assembly.RAST.CDS.3252_mRNA and bin40.fa_assembly.RAST.CDS.3252

36. oligopeptide-transporting ATPase, EC 3.6.3.23
   H2O [cytosol] + ATP [cytosol] + Ala-His [extracellular space] → ADP [cytosol] + Phosphate [cytosol] + H+ [cytosol] + Ala-His [cytosol]
   Genes: bin40.fa_assembly.RAST.CDS.2360 and bin40.fa_assembly.RAST.CDS.2881 and bin40.fa_assembly.RAST.CDS.2881_mRNA and bin40.fa_assembly.RAST.CDS.2360_mRNA and bin40.fa_assembly.RAST.CDS.2008 and bin40.fa_assembly.RAST.CDS.2008_mRNA

37. Zn2+:proton symport
   Zn2+ [extracellular space] + H+ [extracellular space] ⇌ Zn2+ [cytosol] + H+ [cytosol]
   Genes: bin40.fa_assembly.RAST.CDS.2445_mRNA and bin40.fa_assembly.RAST.CDS.2445

38. Tetrathionate transport in via proton symport
   H+ [extracellular space] + Tetrathionate [extracellular space] ⇌ H+ [cytosol] + Tetrathionate [cytosol]

39. formate transport in via proton symport
   Formate [extracellular space] + H+ [extracellular space] ⇌ Formate [cytosol] + H+ [cytosol]

40. ATP phosphohydrolase (ferric-ion-transporting), EC 3.6.3.30
   H2O [cytosol] + ATP [cytosol] + fe3 [extracellular space] → ADP [cytosol] + Phosphate [cytosol] + H+ [cytosol] + fe3 [cytosol]

41. hydrogen transport via diffusion (extracellular to periplasm)
   H2 [cytosol] ⇌ H2 [extracellular space]

42. D-lactate transport via proton symport (periplasm)
   H+ [extracellular space] + D-Lactate [extracellular space] ⇌ H+ [cytosol] + D-Lactate [cytosol]

43. h2s transport (periplasm)
   H2S [cytosol] ⇌ H2S [extracellular space]

44. 5-Methylthio-D-ribose transport in/out via proton symport
   H+ [cytosol] + 5-Methylthio-D-ribose [cytosol] → H+ [extracellular space] + 5-Methylthio-D-ribose [extracellular space]

45. citrate transport in via Co complex
   H+ [extracellular space] + Citrate [extracellular space] + Co2+ [extracellular space] → H+ [cytosol] + Citrate [cytosol] + Co2+ [cytosol]

46. riboflavin transport in via proton symport
   H+ [extracellular space] + Riboflavin [extracellular space] → H+ [cytosol] + Riboflavin [cytosol]

47. manganese transport in via proton symport, EC 2.A.55.-.-
   Mn2+ [extracellular space] + H+ [extracellular space] → Mn2+ [cytosol] + H+ [cytosol]

48. isocitrate transport in via Mg complex
   H+ [extracellular space] + Mg [extracellular space] + Isocitrate [extracellular space] → H+ [cytosol] + Mg [cytosol] + Isocitrate [cytosol]

49. sulfate transport in via proton symport, EC 2.A.53.-.-
   Sulfate [extracellular space] + H+ [extracellular space] → Sulfate [cytosol] + H+ [cytosol]

50. Biotin ABC transporter
   H2O [cytosol] + ATP [cytosol] + BIOT [extracellular space] → ADP [cytosol] + Phosphate [cytosol] + H+ [cytosol] + BIOT [cytosol]

51. citrate-Ca2+:H+ symporter
   Ca2+ [extracellular space] + H+ [extracellular space] + Citrate [extracellular space] → Ca2+ [cytosol] + H+ [cytosol] + Citrate [cytosol]

52. folate transport via proton simport
   H+ [extracellular space] + Folate [extracellular space] → H+ [cytosol] + Folate [cytosol]

53. GMP transport via proton symport
   H+ [extracellular space] + GMP [extracellular space] → H+ [cytosol] + GMP [cytosol]

Genes: bin40.fa_assembly.RAST.CDS.88_mRNA, bin40.fa_assembly.RAST.CDS.88, bin40.fa_assembly.RAST.CDS.3033, bin40.fa_assembly.RAST.CDS.3033_mRNA, bin40.fa_assembly.RAST.CDS.2144, bin40.fa_assembly.RAST.CDS.2360, bin40.fa_assembly.RAST.CDS.2881, bin40.fa_assembly.RAST.CDS.2881_mRNA, bin40.fa_assembly.RAST.CDS.2360_mRNA, bin40.fa_assembly.RAST.CDS.2008, bin40.fa_assembly.RAST.CDS.2008_mRNA, bin40.fa_assembly.RAST.CDS.1161, bin40.fa_assembly.RAST.CDS.1693, bin40.fa_assembly.RAST.CDS.1693_mRNA, bin40.fa_assembly.RAST.CDS.1161_mRNA, bin40.fa_assembly.RAST.CDS.1760, bin40.fa_assembly.RAST.CDS.1761_mRNA, bin40.fa_assembly.RAST.CDS.1761, bin40.fa_assembly.RAST.CDS.1760_mRNA, bin40.fa_assembly.RAST.CDS.1210, bin40.fa_assembly.RAST.CDS.3252_mRNA, bin40.fa_assembly.RAST.CDS.3252, bin40.fa_assembly.RAST.CDS.1389_mRNA, bin40.fa_assembly.RAST.CDS.1388, bin40.fa_assembly.RAST.CDS.1391_mRNA, bin40.fa_assembly.RAST.CDS.1899, bin40.fa_assembly.RAST.CDS.1387_mRNA, bin40.fa_assembly.RAST.CDS.1389, bin40.fa_assembly.RAST.CDS.1387, bin40.fa_assembly.RAST.CDS.1391, bin40.fa_assembly.RAST.CDS.1899_mRNA, bin40.fa_assembly.RAST.CDS.1388_mRNA, bin40.fa_assembly.RAST.CDS.137, bin40.fa_assembly.RAST.CDS.2809, bin40.fa_assembly.RAST.CDS.2810, bin40.fa_assembly.RAST.CDS.2047_mRNA, bin40.fa_assembly.RAST.CDS.2046_mRNA, bin40.fa_assembly.RAST.CDS.2048, bin40.fa_assembly.RAST.CDS.2047, bin40.fa_assembly.RAST.CDS.2046, bin40.fa_assembly.RAST.CDS.2048_mRNA, bin40.fa_assembly.RAST.CDS.1305, bin40.fa_assembly.RAST.CDS.1305_mRNA, bin40.fa_assembly.RAST.CDS.724, bin40.fa_assembly.RAST.CDS.724_mRNA, bin40.fa_assembly.RAST.CDS.2400_mRNA, bin40.fa_assembly.RAST.CDS.2400, bin40.fa_assembly.RAST.CDS.3241, bin40.fa_assembly.RAST.CDS.2445_mRNA, bin40.fa_assembly.RAST.CDS.2445

Subsystem: Transport